Organism: Saccharomyces cerevisiae
Category: Metabolite Pathway / Metabolic

Summary:
The biosynthesis of cardiolipin (CL) begins in the endoplasmic reticulum. Glycerone phosphate interacts with an NADPH resulting in the release of NADP and glycerol 3-phosphate. Glycerol 3-phosphate reacts with glycerol-3-phosphate O-acyltransferase resulting in the release of 1-acyl-sn-glycerol 3-phosphate (lysophosphatidic acid or LysoPA). The resulting compound reacts with an acyl-CoA via lysophosphatidate acyltransferase, resulting in the release of a phosphatidic acid (PA or 1,2-diacyl-sn-glycerol 3-phosphate). Phosphatidic acid is transported to the mitochondrial outer membrane. Once in, it gets transported into the mitochondrial inner membrane. The phosphatidic acid reacts with cytidine triphosphate through a phosphatidate cytidyltransferase resulting in the release of a CDP-diacylglycerol (CDP-DG). The resulting compound reacts with a glycerol 3-phosphate through a CDP-diacylglycerol-glycerol-3-phosphate 3-phosphatidyltransferase resulting in the release of cytidine monophosphate and phosphatidylglycerophosphate (PGP). PGP reacts with phosphatidylglycerophosphatase GEP4 resulting in the release of phosphatidylglycerol (PG). PG reacts with a CDP-DG through a cardiolipin synthase resulting in the release of CL and cytidine monophosphate. Cardiolipin remodelling begins with the removal of an acyl chain to form 1-monolysocardiolipin (1-MLCL) via the lipase Cld1p. This is followed by the enzyme Taz1p transferring an acyl chain from a phospholipid (e.g. phosphatidylcholine) to reform cardiolipin.

Reactions and transport:
1. Hydrogen Ion + Glycerone phosphate + NADPH => NADP + Glycerol 3-phosphate
2. (2E)-Hexadecenoyl-CoA + Glycerol 3-phosphate => Coenzyme A + 1-palmitoylglycerol 3-phosphate; catalyst: Glycerol-3-phosphate O-acyltransferase (GPT2, SCT1)
3. Palmityl-CoA + 1-palmitoylglycerol 3-phosphate => Coenzyme A + PA(14:0/16:0); catalyst: oleoyl-CoA: lysophosphatidate acyltransferase (LOA1, ALE1, TGL4, SLC1, TGL5)
4. Transport: PA(14:0/16:0) [Mitochondrial Outer Membrane] => PA(14:0/16:0) [Inner Membrane]; transporter: Ups1/Mdm35p heterodimer (UPS1, MDM35)
5. Transport: PA(14:0/16:0) [Endoplasmic Reticulum] => PA(14:0/16:0) [Mitochondrial Outer Membrane]; transporter: ERMES COMPLEX (MMM1, MDM12, MDM10, MDM34)
6. Cytidine triphosphate + Hydrogen Ion + PA(14:0/16:0) => CDP-DG(14:0/16:0) + Pyrophosphate; catalyst: Phosphatidate cytidylyltransferase (CDS1, TAM41); EC 2.7.7.41
7. CDP-DG(14:0/16:0) + Glycerol 3-phosphate => PGP(14:0/16:0) + Cytidine monophosphate + Hydrogen Ion; catalyst: CDP-diacylglycerol--glycerol-3-phosphate 3-phosphatidyltransferase (PGS1); EC 2.7.8.5
8. PGP(14:0/16:0) + Water => PG(14:0/16:0) + Phosphate; catalyst: Phosphatidylglycerophosphatase GEP4, mitochondrial (GEP4); EC 3.1.3.27
9. CDP-DG(18:0/18:1(9Z)) + PG(14:0/16:0) => Cytidine monophosphate + Hydrogen Ion + CL(14:0/16:0/18:0/18:1(9Z)); catalyst: Cardiolipin synthase (CMP-forming) (CRD1); EC 2.7.8.41
10. CL(14:0/16:0/18:0/18:1(9Z)) => CL(14:0/16:0/18:0/18:1(9Z)) (the change is not specified)
11. CL(14:0/16:0/18:0/18:1(9Z)) => 1-MLCL(0:0/14:0/16:0/18:0); catalyst: lipase Cldp1 (CENPK1137D_3078)
12. 1-MLCL(0:0/14:0/16:0/18:0) => 2-MLCL(14:0/16:0/18:0/0:0)
13. 2-MLCL(14:0/16:0/18:0/0:0) => 2-MLCL(14:0/16:0/18:0/0:0) (the change is not specified)
14. 2-MLCL(14:0/16:0/18:0/0:0) => CL(14:0/16:0/18:0/18:1(9Z)); catalyst: transacylase Taz1p (CENPK1137D_1833)

Proteins:
Glycerol-3-phosphate O-acyltransferase 2 (GPT2, P36148); Glycerol-3-phosphate O-acyltransferase 1 (SCT1, P32784); acyl-CoA:lyso-phospholipid acyltransferase (ALE1, Q08548); Probable 1-acyl-sn-glycerol-3-phosphate acyltransferase (SLC1, P33333); Lipase 4 (TGL4, P36165); Lysophosphatidic acid:oleoyl-CoA acyltransferase 1 (LOA1, Q06508); Lipase 5 (TGL5, Q12043); CDP-diacylglycerol--glycerol-3-phosphate 3-phosphatidyltransferase (PGS1, P25578); Phosphatidate cytidylyltransferase, mitochondrial (TAM41, P53230); Phosphatidylglycerophosphatase GEP4, mitochondrial (GEP4, P38812); Protein UPS1, mitochondrial (UPS1, Q05776); Mitochondrial distribution and morphology protein 34 (MDM34, P53083); Phosphatidate cytidylyltransferase (CDS1, P38221); Mitochondrial distribution and morphology protein 35 (MDM35, O60200); Maintenance of mitochondrial morphology protein 1 (MMM1, P41800); Mitochondrial distribution and morphology protein 10 (MDM10, P18409); Mitochondrial distribution and morphology protein 12 (MDM12, Q92328); Cardiolipin synthase (CMP-forming) (CRD1, Q07560); lipase Cldp1 (CENPK1137D_3078, N1P9W4); transacylase Taz1p (CENPK1137D_1833, N1NWI7)

Metabolites:
(2E)-Hexadecenoyl-CoA; 1-MLCL(0:0/14:0/16:0/18:0); 1-palmitoylglycerol 3-phosphate; 2-MLCL(14:0/16:0/18:0/0:0); CDP-DG(14:0/16:0); CDP-DG(18:0/18:1(9Z)); CL(14:0/16:0/18:0/18:1(9Z)); Coenzyme A; Cytidine monophosphate; Cytidine triphosphate; Glycerol 3-phosphate; Glycerone phosphate; Hydrogen Ion; NADP; NADPH; PA(14:0/16:0); PG(14:0/16:0); PGP(14:0/16:0); Palmityl-CoA; Phosphate; Pyrophosphate; Water

References:
PMID 8196651, PMID 7961476, PMID 15210723, PMID 7476212, PMID 8789261, PMID 9169874, PMID 11544256, PMID 8196765, PMID 24374639, PMID 7608137, PMID 1332308, PMID 8972579, PMID 8203164

Pathway: Cardiolipin Biosynthesis CL(14:0/16:0/18:0/18:1(9Z)) (SMP0008152, PW009010)